One subsystem of AGORA2 Enterococcus faecalis ERV129, a genome-scale metabolic model of Enterococcus faecalis ERV129, version 2.01: 189 reactions and 138 genes.

1. Demand for ATP, Cytosolic
   ATP + H2O -> ADP + H+ + phosphate  (cytosol)

2. DNA replication
   -> DNA replication  (cytosol)
   Genes: (HMPREF1330_RS09660 or WP_002379437.1) and HMPREF1330_RS09720 and HMPREF1330_RS11050 and HMPREF1330_RS10025 and HMPREF1330_RS10030 and HMPREF1330_RS05010 and HMPREF1330_RS11510 and HMPREF1330_RS04215 and HMPREF1330_RS07165 and (WP_002356013.1 or HMPREF1330_RS11055) and unknown gene and (WP_002361790.1 or WP_002382814.1 or HMPREF1330_RS09580) and (WP_002359210.1 or HMPREF1330_RS11035) and HMPREF1330_RS17555 and HMPREF1330_RS09665 and (WP_002414801.1 or WP_025188550.1 or WP_000615486.1 or HMPREF1330_RS13540 or HMPREF1330_RS08635 or WP_002364599.1 or WP_002382810.1 or HMPREF1330_RS15005 or HMPREF1330_RS04655 or HMPREF1330_RS11020) and unknown gene and HMPREF1330_RS04305 and (HMPREF1330_RS04170 or HMPREF1330_RS08180) and HMPREF1330_RS17710 and (HMPREF1330_RS10185 or WP_002357484.1) and HMPREF1330_RS05015 and (HMPREF1330_RS11030 or WP_002383521.1)

3. Protein biosynthesis
   -> Protein biosynthesis  (cytosol)
   Genes: HMPREF1330_RS07340 and HMPREF1330_RS06600 and HMPREF1330_RS07620 and HMPREF1330_RS13615 and (HMPREF1330_RS10615 or HMPREF1330_RS05475) and HMPREF1330_RS16880 and HMPREF1330_RS05730 and HMPREF1330_RS04990 and HMPREF1330_RS06170 and HMPREF1330_RS06530 and HMPREF1330_RS04510 and HMPREF1330_RS12380 and HMPREF1330_RS12460 and (HMPREF1330_RS12995 or HMPREF1330_RS16130) and HMPREF1330_RS19455 and HMPREF1330_RS12370 and HMPREF1330_RS16370 and HMPREF1330_RS16365 and HMPREF1330_RS12350 and HMPREF1330_RS14830 and HMPREF1330_RS04520 and unknown gene and HMPREF1330_RS11995 and HMPREF1330_RS0103420 and HMPREF1330_RS12355 and HMPREF1330_RS16870 and HMPREF1330_RS12005 and HMPREF1330_RS12415 and HMPREF1330_RS12430 and (HMPREF1330_RS12150 or WP_002383881.1) and HMPREF1330_RS11060 and HMPREF1330_RS17025 and HMPREF1330_RS12365 and HMPREF1330_RS06525 and HMPREF1330_RS12400 and HMPREF1330_RS12405 and (HMPREF1330_RS12360 or HMPREF1330_RS11190 or HMPREF1330_RS17190) and HMPREF1330_RS05725 and HMPREF1330_RS07345 and HMPREF1330_RS12390 and HMPREF1330_RS12340 and HMPREF1330_RS18345 and HMPREF1330_RS12410 and (HMPREF1330_RS17185 or HMPREF1330_RS11205 or HMPREF1330_RS04450 or HMPREF1330_RS13625) and HMPREF1330_RS18340 and HMPREF1330_RS07370 and HMPREF1330_RS14805 and HMPREF1330_RS12385 and HMPREF1330_RS12395 and HMPREF1330_RS12310 and HMPREF1330_RS12335 and HMPREF1330_RS14225 and (HMPREF1330_RS03960 or HMPREF1330_RS18635) and (HMPREF1330_RS11195 or HMPREF1330_RS11490 or HMPREF1330_RS15160) and HMPREF1330_RS11840 and (WP_002383238.1 or HMPREF1330_RS17565) and HMPREF1330_RS12300 and HMPREF1330_RS12420 and HMPREF1330_RS12375 and HMPREF1330_RS12425 and HMPREF1330_RS07495 and HMPREF1330_RS10405 and HMPREF1330_RS12290 and HMPREF1330_RS12330 and HMPREF1330_RS12305 and HMPREF1330_RS07035 and HMPREF1330_RS12345 and HMPREF1330_RS04515 and HMPREF1330_RS12125 and HMPREF1330_RS05000 and HMPREF1330_RS11015 and HMPREF1330_RS09245 and HMPREF1330_RS0103415 and HMPREF1330_RS17600 and HMPREF1330_RS12455 and HMPREF1330_RS11025 and HMPREF1330_RS04995

4. RNA transcription
   -> RNA transcription  (cytosol)
   Genes: HMPREF1330_RS07730 and HMPREF1330_RS09755 and HMPREF1330_RS12295 and (WP_002356011.1 or HMPREF1330_RS11065) and HMPREF1330_RS17705 and HMPREF1330_RS05755 and unknown gene and HMPREF1330_RS08130 and unknown gene and HMPREF1330_RS05760 and HMPREF1330_RS14230 and HMPREF1330_RS07725 and HMPREF1330_RS09585

Boundary reactions, cytosol, leaves the system: 2-(Hydroxymethyl)phenol; 4-Hydroxy-benzyl alcohol; 5-deoxyribose; 5-Methylthio-D-ribose; glycolaldehyde; Hydroquinone; Sodium; teichuronic acid (GlcA + GalNac, 45 repeating unit).

Boundary reactions, cytosol, both ways: 4,5-dihydroxy-2,3-pentanedione; Produced biomass; Peptidoglycan polymer (n-1 subunits).

Boundary reactions, extracellular space, both ways: 1,5-Diaminopentane; 2-Oxobutanoate; L-dopa; 4-Aminobenzoate; 4-Amino-5-hydroxymethyl-2-methylpyrimidine; 5-Fluorouracil; 5-Methyltetrahydrofolate; 7-Aminoclonazepam; chenodeoxycholate; Acetate; Acetaldehyde; N-acetyl-D-glucosamine; (R)-Acetoin; Adenine; Adenosine; Adenosylcobalamin; L-alanine; L-alanyl-L-aspartate; L-alanyl-L-glutamine; L-alanyl-L-glutamate; L-alanylglycine; L-alanyl-L-histidine; L-alanyl-L-leucine; L-alanyl-L-threonine; Allantoin; 7-Amino Nitrozepam; L-arabinose; Arbutin; L-arginine; Arsenobetaine; L-asparagine; L-aspartate; Biotin; calcium(2+); Cob(I)alamin; Cob(II)alamin; Cadmium; cellobiose; L-cysteinylglycine; Chloramphenicol; Choline; Cholate; Choline sulfate; Citrate; Chloride; Carbon dioxide; Co2+; L-Carnitine; cytosine; crotonobetaine; Cu2+; L-cysteine; Clonazepam; deoxycholic acid; Gemcitabine; 2,2-Difluorodeoxyuridine; glycochenodeoxycholate; Dopamine; 2-deoxy-D-ribose; Ethanolamine; Ethanol; 5-Fluorocytosine; Fe2+; Fe3+; Ferrichrome; Folate; Formate; D-Fructose; D-Galactose; galactitol; D-Glucosamine; gamma-butyrobetaine; glycocholate; D-glucose; D-gluconate; L-glutamine; L-glutamate; Glycine; Glycyl-L-asparagine; Glycyl-L-aspartate; glycine betaine; Glycerol; Gly-Cys; Glycyl-L-glutamine; Glycyl-L-glutamate; Glycylleucine; Glycyl-L-methionine; Glycylphenylalanine; Glycylproline; Glycyl-L-tyrosine; Guanine; proton; Water; Hydrogen sulfide; Hg2+; L-histidine; Hypoxanthine; L-isoleucine; potassium; Kestose (2 fru, 1 glc inulin-type fructo-oligosaccharide); Kestopentaose (4 fru, 1 glc inulin-type fructo-oligosaccharide); Kestotetraose (3 fru, 1 glc inulin-type fructo-oligosaccharide); D-lactate; L-lactate; Lactulose; Lactose; L-leucine; L-lysine; L-malate; Maltose; Maltohexaose; maltotriose; D-Mannose; D-Methionine; L-methionine; L-methionyl-L-alanine; L-methionine-R-sulfoxide; L-Methionine Sulfoxide; magnesium; Mn2+; D-Mannitol; Menaquinone 7; Menaquinone 8; Sodium; Nicotinate; Nitrosochloramphenicol; Ammonium; NMN; Nitrite; Nitrate; Nitrazepam, Benzalin, Neozepam; O2; Ornithine; Lead; L-phenylalanine; Protoheme; hydrogenphosphate; (R)-Pantothenate; Diphosphate; L-proline; Putrescine; Pyridoxamine; Pyridoxal; Pyridoxine; Pyruvate; Ubiquinone-8; R406; R788 (Fostamatinib); D-ribose; Riboflavin.

Boundary reactions, extracellular space, both ways: Salicin; D-glucitol; L-serine; sulfate; Spermidine; Succinate; Sucrose; Taurine; taurocholate; taurochenodeoxycholate; Taurodeoxycholic acid; 5,6,7,8-Tetrahydrofolate; Thiamin; L-threonine; trimethylamine; Trimethylamine N-oxide; Trehalose; L-tryptophan; Tyramine; L-tyrosine; uracil; L-valine; Xanthine; Zinc.

Subsystem: Exchange/demand reaction